One subsystem of ecModel_batch (SysBioChalmers/EnzymeConstrained_humanModels), a genome-scale metabolic model of Homo sapiens: 571 reactions and 56 genes (part 3 of 3).

reaction | equation | compartment | EC | gene rule | PMID
Carbonyl Reductase (NADPH) (No2) | 1.1431e-06 prot_O75828 [extracellular] + pmet_RE3470C [cytosol] -> 5-oxo-12-HETE [cytosol] + H+ [cytosol] + NADPH [cytosol] | several | - | CBR3 | -
Carbonyl Reductase (NADPH) (reversible) (No2) | 1.5518e-06 prot_O75828 [extracellular] + pmet_RE3470C_REV [cytosol] -> leukotriene B4 [cytosol] + NADP+ [cytosol] | several | - | CBR3 | -
(No2) | 1.1431e-06 prot_P16152 [extracellular] + pmet_HMR_0980 [cytosol] -> 5-oxo-12-HETE [cytosol] + H+ [cytosol] + NADPH [cytosol] | several | - | CBR1 | -
(No3) | 1.1431e-06 prot_O75828 [extracellular] + pmet_HMR_0980 [cytosol] -> 5-oxo-12-HETE [cytosol] + H+ [cytosol] + NADPH [cytosol] | several | - | CBR3 | -
(arm) | 15(S)-HPETE -> pmet_HMR_0991 | cytosol | - | CYP2J2 or CYP2U1 or CYP2S1 or CYP4F11 | -
(No1) | 2.2694e-06 prot_P51589 [extracellular] + pmet_HMR_0991 [cytosol] -> 15H-11,12-EETA [cytosol] | several | - | CYP2J2 | -
(reversible) (arm) | 15H-11,12-EETA -> pmet_HMR_0991_REV | cytosol | - | CYP2J2 or CYP2U1 or CYP2S1 or CYP4F11 | -
(reversible) (No1) | 2.2694e-06 prot_P51589 [extracellular] + pmet_HMR_0991_REV [cytosol] -> 15(S)-HPETE [cytosol] | several | - | CYP2J2 | -
(reversible) (arm) | 15(S)-HPETE -> pmet_HMR_0993_REV | cytosol | - | CYP2J2 or CYP2U1 or CYP2S1 or CYP4F11 | -
(reversible) (No1) | 2.2694e-06 prot_P51589 [extracellular] + pmet_HMR_0993_REV [cytosol] -> 11h-14,15-EETA [cytosol] | several | - | CYP2J2 | -
(arm) | 11h-14,15-EETA -> pmet_HMR_0993 | cytosol | - | CYP2J2 or CYP2U1 or CYP2S1 or CYP4F11 | -
(No1) | 2.2694e-06 prot_P51589 [extracellular] + pmet_HMR_0993 [cytosol] -> 15(S)-HPETE [cytosol] | several | - | CYP2J2 | -
(No2) | 2.2694e-06 prot_Q7Z449 [extracellular] + pmet_HMR_0993 [cytosol] -> 15(S)-HPETE [cytosol] | several | - | CYP2U1 | -
(No3) | 2.2694e-06 prot_Q96SQ9 [extracellular] + pmet_HMR_0993 [cytosol] -> 15(S)-HPETE [cytosol] | several | - | CYP2S1 | -
(No4) | 6.5669e-06 prot_Q9HBI6 [extracellular] + pmet_HMR_0993 [cytosol] -> 15(S)-HPETE [cytosol] | several | - | CYP4F11 | -
(reversible) (arm) | 11h-14,15-EETA + H2O -> pmet_HMR_0994_REV | cytosol | - | CYP2J2 or CYP2U1 or CYP2S1 or CYP4F11 | -
(reversible) (No1) | 2.2694e-06 prot_P51589 [extracellular] + pmet_HMR_0994_REV [cytosol] -> 11,14,15-THETA [cytosol] | several | - | CYP2J2 | -
(arm) | 11,14,15-THETA -> pmet_HMR_0994 | cytosol | - | CYP2J2 or CYP2U1 or CYP2S1 or CYP4F11 | -
(No1) | 2.2694e-06 prot_P51589 [extracellular] + pmet_HMR_0994 [cytosol] -> 11h-14,15-EETA [cytosol] + H2O [cytosol] | several | - | CYP2J2 | -
(No2) | 2.2694e-06 prot_Q7Z449 [extracellular] + pmet_HMR_0994 [cytosol] -> 11h-14,15-EETA [cytosol] + H2O [cytosol] | several | - | CYP2U1 | -
(No3) | 2.2694e-06 prot_Q96SQ9 [extracellular] + pmet_HMR_0994 [cytosol] -> 11h-14,15-EETA [cytosol] + H2O [cytosol] | several | - | CYP2S1 | -
(No4) | 6.5669e-06 prot_Q9HBI6 [extracellular] + pmet_HMR_0994 [cytosol] -> 11h-14,15-EETA [cytosol] + H2O [cytosol] | several | - | CYP4F11 | -
(reversible) (No2) | 2.2694e-06 prot_Q7Z449 [extracellular] + pmet_HMR_0994_REV [cytosol] -> 11,14,15-THETA [cytosol] | several | - | CYP2U1 | -
(reversible) (No3) | 2.2694e-06 prot_Q96SQ9 [extracellular] + pmet_HMR_0994_REV [cytosol] -> 11,14,15-THETA [cytosol] | several | - | CYP2S1 | -
(reversible) (No4) | 6.5669e-06 prot_Q9HBI6 [extracellular] + pmet_HMR_0994_REV [cytosol] -> 11,14,15-THETA [cytosol] | several | - | CYP4F11 | -
(reversible) (No2) | 2.2694e-06 prot_Q7Z449 [extracellular] + pmet_HMR_0993_REV [cytosol] -> 11h-14,15-EETA [cytosol] | several | - | CYP2U1 | -
(reversible) (No3) | 2.2694e-06 prot_Q96SQ9 [extracellular] + pmet_HMR_0993_REV [cytosol] -> 11h-14,15-EETA [cytosol] | several | - | CYP2S1 | -
(reversible) (No4) | 6.5669e-06 prot_Q9HBI6 [extracellular] + pmet_HMR_0993_REV [cytosol] -> 11h-14,15-EETA [cytosol] | several | - | CYP4F11 | -
(reversible) (No2) | 2.2694e-06 prot_Q7Z449 [extracellular] + pmet_HMR_0991_REV [cytosol] -> 15(S)-HPETE [cytosol] | several | - | CYP2U1 | -
(reversible) (No3) | 2.2694e-06 prot_Q96SQ9 [extracellular] + pmet_HMR_0991_REV [cytosol] -> 15(S)-HPETE [cytosol] | several | - | CYP2S1 | -
(reversible) (No4) | 6.5669e-06 prot_Q9HBI6 [extracellular] + pmet_HMR_0991_REV [cytosol] -> 15(S)-HPETE [cytosol] | several | - | CYP4F11 | -
(reversible) (arm) | 15H-11,12-EETA + H2O -> pmet_HMR_0992_REV | cytosol | - | CYP2J2 or CYP2U1 or CYP2S1 or CYP4F11 | -
(reversible) (No1) | 2.2694e-06 prot_P51589 [extracellular] + pmet_HMR_0992_REV [cytosol] -> 11,12,15-THETA [cytosol] | several | - | CYP2J2 | -
(arm) | 11,12,15-THETA -> pmet_HMR_0992 | cytosol | - | CYP2J2 or CYP2U1 or CYP2S1 or CYP4F11 | -
(No1) | 2.2694e-06 prot_P51589 [extracellular] + pmet_HMR_0992 [cytosol] -> 15H-11,12-EETA [cytosol] + H2O [cytosol] | several | - | CYP2J2 | -
(No2) | 2.2694e-06 prot_Q7Z449 [extracellular] + pmet_HMR_0992 [cytosol] -> 15H-11,12-EETA [cytosol] + H2O [cytosol] | several | - | CYP2U1 | -
(No3) | 2.2694e-06 prot_Q96SQ9 [extracellular] + pmet_HMR_0992 [cytosol] -> 15H-11,12-EETA [cytosol] + H2O [cytosol] | several | - | CYP2S1 | -
(No4) | 6.5669e-06 prot_Q9HBI6 [extracellular] + pmet_HMR_0992 [cytosol] -> 15H-11,12-EETA [cytosol] + H2O [cytosol] | several | - | CYP4F11 | -
(reversible) (No2) | 2.2694e-06 prot_Q7Z449 [extracellular] + pmet_HMR_0992_REV [cytosol] -> 11,12,15-THETA [cytosol] | several | - | CYP2U1 | -
(reversible) (No3) | 2.2694e-06 prot_Q96SQ9 [extracellular] + pmet_HMR_0992_REV [cytosol] -> 11,12,15-THETA [cytosol] | several | - | CYP2S1 | -
(reversible) (No4) | 6.5669e-06 prot_Q9HBI6 [extracellular] + pmet_HMR_0992_REV [cytosol] -> 11,12,15-THETA [cytosol] | several | - | CYP4F11 | -
(No2) | 2.2694e-06 prot_Q7Z449 [extracellular] + pmet_HMR_0991 [cytosol] -> 15H-11,12-EETA [cytosol] | several | - | CYP2U1 | -
(No3) | 2.2694e-06 prot_Q96SQ9 [extracellular] + pmet_HMR_0991 [cytosol] -> 15H-11,12-EETA [cytosol] | several | - | CYP2S1 | -
(No4) | 6.5669e-06 prot_Q9HBI6 [extracellular] + pmet_HMR_0991 [cytosol] -> 15H-11,12-EETA [cytosol] | several | - | CYP4F11 | -
(arm) | 5,6-epoxytetraene + H2O -> pmet_HMR_1020 | cytosol | - | EPHX2 or EPHX1 | -
(No1) | 5.5556e-05 prot_P34913 [extracellular] + pmet_HMR_1020 [cytosol] -> lipoxin B4 [cytosol] | several | - | EPHX2 | -
(reversible) (arm) | lipoxin B4 -> pmet_HMR_1020_REV | cytosol | - | EPHX2 or EPHX1 | -
(reversible) (No1) | 5.5556e-05 prot_P34913 [extracellular] + pmet_HMR_1020_REV [cytosol] -> 5,6-epoxytetraene [cytosol] + H2O [cytosol] | several | - | EPHX2 | -
(arm) | 5,6-epoxytetraene + H2O -> pmet_HMR_1025 | cytosol | - | EPHX2 or EPHX1 | -
(No1) | 5.5556e-05 prot_P34913 [extracellular] + pmet_HMR_1025 [cytosol] -> lipoxin A4 [cytosol] | several | - | EPHX2 | -
(reversible) (arm) | lipoxin A4 -> pmet_HMR_1025_REV | cytosol | - | EPHX2 or EPHX1 | -
(reversible) (No1) | 5.5556e-05 prot_P34913 [extracellular] + pmet_HMR_1025_REV [cytosol] -> 5,6-epoxytetraene [cytosol] + H2O [cytosol] | several | - | EPHX2 | -
(reversible) (No2) | 0.00020745 prot_P07099 [extracellular] + pmet_HMR_1025_REV [cytosol] -> 5,6-epoxytetraene [cytosol] + H2O [cytosol] | several | - | EPHX1 | -
(No2) | 0.00020745 prot_P07099 [extracellular] + pmet_HMR_1025 [cytosol] -> lipoxin A4 [cytosol] | several | - | EPHX1 | -
(reversible) (No2) | 0.00020745 prot_P07099 [extracellular] + pmet_HMR_1020_REV [cytosol] -> 5,6-epoxytetraene [cytosol] + H2O [cytosol] | several | - | EPHX1 | -
(No2) | 0.00020745 prot_P07099 [extracellular] + pmet_HMR_1020 [cytosol] -> lipoxin B4 [cytosol] | several | - | EPHX1 | -
(arm) | 5,6-epoxytetraene + H2O -> pmet_HMR_1021 | nucleus | - | EPHX2 or EPHX1 | -
(No1) | 5.5556e-05 prot_P34913 [extracellular] + pmet_HMR_1021 [nucleus] -> lipoxin B4 [nucleus] | several | - | EPHX2 | -
(reversible) (arm) | lipoxin B4 -> pmet_HMR_1021_REV | nucleus | - | EPHX2 or EPHX1 | -
(reversible) (No1) | 5.5556e-05 prot_P34913 [extracellular] + pmet_HMR_1021_REV [nucleus] -> 5,6-epoxytetraene [nucleus] + H2O [nucleus] | several | - | EPHX2 | -
(arm) | 5,6-epoxytetraene + H2O -> pmet_HMR_1026 | nucleus | - | EPHX2 or EPHX1 | -
(No1) | 5.5556e-05 prot_P34913 [extracellular] + pmet_HMR_1026 [nucleus] -> lipoxin A4 [nucleus] | several | - | EPHX2 | -
(reversible) (arm) | lipoxin A4 -> pmet_HMR_1026_REV | nucleus | - | EPHX2 or EPHX1 | -
(reversible) (No1) | 5.5556e-05 prot_P34913 [extracellular] + pmet_HMR_1026_REV [nucleus] -> 5,6-epoxytetraene [nucleus] + H2O [nucleus] | several | - | EPHX2 | -
(reversible) (No2) | 0.00020745 prot_P07099 [extracellular] + pmet_HMR_1026_REV [nucleus] -> 5,6-epoxytetraene [nucleus] + H2O [nucleus] | several | - | EPHX1 | -
(No2) | 0.00020745 prot_P07099 [extracellular] + pmet_HMR_1026 [nucleus] -> lipoxin A4 [nucleus] | several | - | EPHX1 | -
(reversible) (No2) | 0.00020745 prot_P07099 [extracellular] + pmet_HMR_1021_REV [nucleus] -> 5,6-epoxytetraene [nucleus] + H2O [nucleus] | several | - | EPHX1 | -
(No2) | 0.00020745 prot_P07099 [extracellular] + pmet_HMR_1021 [nucleus] -> lipoxin B4 [nucleus] | several | - | EPHX1 | -
(arm) | 5,6-epoxytetraene + H2O -> pmet_HMR_1022 | endoplasmic reticulum | - | EPHX2 or EPHX1 | -
(No1) | 5.5556e-05 prot_P34913 [extracellular] + pmet_HMR_1022 [endoplasmic reticulum] -> lipoxin B4 [endoplasmic reticulum] | several | - | EPHX2 | -
(reversible) (arm) | lipoxin B4 -> pmet_HMR_1022_REV | endoplasmic reticulum | - | EPHX2 or EPHX1 | -
(reversible) (No1) | 5.5556e-05 prot_P34913 [extracellular] + pmet_HMR_1022_REV [endoplasmic reticulum] -> 5,6-epoxytetraene [endoplasmic reticulum] + H2O [endoplasmic reticulum] | several | - | EPHX2 | -
(arm) | 5,6-epoxytetraene + H2O -> pmet_HMR_1027 | endoplasmic reticulum | - | EPHX2 or EPHX1 | -
(No1) | 5.5556e-05 prot_P34913 [extracellular] + pmet_HMR_1027 [endoplasmic reticulum] -> lipoxin A4 [endoplasmic reticulum] | several | - | EPHX2 | -
(reversible) (arm) | lipoxin A4 -> pmet_HMR_1027_REV | endoplasmic reticulum | - | EPHX2 or EPHX1 | -
(reversible) (No1) | 5.5556e-05 prot_P34913 [extracellular] + pmet_HMR_1027_REV [endoplasmic reticulum] -> 5,6-epoxytetraene [endoplasmic reticulum] + H2O [endoplasmic reticulum] | several | - | EPHX2 | -
(reversible) (No2) | 0.00020745 prot_P07099 [extracellular] + pmet_HMR_1027_REV [endoplasmic reticulum] -> 5,6-epoxytetraene [endoplasmic reticulum] + H2O [endoplasmic reticulum] | several | - | EPHX1 | -
(No2) | 0.00020745 prot_P07099 [extracellular] + pmet_HMR_1027 [endoplasmic reticulum] -> lipoxin A4 [endoplasmic reticulum] | several | - | EPHX1 | -
(reversible) (No2) | 0.00020745 prot_P07099 [extracellular] + pmet_HMR_1022_REV [endoplasmic reticulum] -> 5,6-epoxytetraene [endoplasmic reticulum] + H2O [endoplasmic reticulum] | several | - | EPHX1 | -
(No2) | 0.00020745 prot_P07099 [extracellular] + pmet_HMR_1022 [endoplasmic reticulum] -> lipoxin B4 [endoplasmic reticulum] | several | - | EPHX1 | -
(arm) | 5,6-epoxytetraene + H2O -> pmet_HMR_1023 | peroxisome | - | EPHX2 or EPHX1 | -
(No1) | 5.5556e-05 prot_P34913 [extracellular] + pmet_HMR_1023 [peroxisome] -> lipoxin B4 [peroxisome] | several | - | EPHX2 | -
(reversible) (arm) | lipoxin B4 -> pmet_HMR_1023_REV | peroxisome | - | EPHX2 or EPHX1 | -
(reversible) (No1) | 5.5556e-05 prot_P34913 [extracellular] + pmet_HMR_1023_REV [peroxisome] -> 5,6-epoxytetraene [peroxisome] + H2O [peroxisome] | several | - | EPHX2 | -
(arm) | 5,6-epoxytetraene + H2O -> pmet_HMR_1028 | peroxisome | - | EPHX2 or EPHX1 | -
(No1) | 5.5556e-05 prot_P34913 [extracellular] + pmet_HMR_1028 [peroxisome] -> lipoxin A4 [peroxisome] | several | - | EPHX2 | -
(reversible) (arm) | lipoxin A4 -> pmet_HMR_1028_REV | peroxisome | - | EPHX2 or EPHX1 | -
(reversible) (No1) | 5.5556e-05 prot_P34913 [extracellular] + pmet_HMR_1028_REV [peroxisome] -> 5,6-epoxytetraene [peroxisome] + H2O [peroxisome] | several | - | EPHX2 | -
(reversible) (No2) | 0.00020745 prot_P07099 [extracellular] + pmet_HMR_1028_REV [peroxisome] -> 5,6-epoxytetraene [peroxisome] + H2O [peroxisome] | several | - | EPHX1 | -
(No2) | 0.00020745 prot_P07099 [extracellular] + pmet_HMR_1028 [peroxisome] -> lipoxin A4 [peroxisome] | several | - | EPHX1 | -
(reversible) (No2) | 0.00020745 prot_P07099 [extracellular] + pmet_HMR_1023_REV [peroxisome] -> 5,6-epoxytetraene [peroxisome] + H2O [peroxisome] | several | - | EPHX1 | -
(No2) | 0.00020745 prot_P07099 [extracellular] + pmet_HMR_1023 [peroxisome] -> lipoxin B4 [peroxisome] | several | - | EPHX1 | -
(arm) | 12(S)-HPETE -> pmet_HMR_1043 | cytosol | - | GPX7 or PRDX6 or GPX8 or GPX4 or GPX3 or GPX1 | -
(No1) | 4.1459e-07 prot_Q96SL4 [extracellular] + pmet_HMR_1043 [cytosol] -> hepoxilin A3 [cytosol] | several | - | GPX7 | -
(arm) | GSH + hepoxilin A3 -> pmet_HMR_1050 | cytosol | - | MGST1 or GSTO2 or GSTP1 or MGST2 or GSTZ1 or GSTT2B or GSTM3 or MGST3 or PTGES or GSTO1 or GSTM4 or GSTA4 or GSTK1 or GSTM2 | -
(No1) | 2.0276e-07 prot_P10620 [extracellular] + pmet_HMR_1050 [cytosol] -> hepoxilin A3-c [cytosol] | several | - | MGST1 | -
(reversible) (arm) | hepoxilin A3-c -> pmet_HMR_1050_REV | cytosol | - | MGST1 or GSTO2 or GSTP1 or MGST2 or GSTZ1 or GSTT2B or GSTM3 or MGST3 or PTGES or GSTO1 or GSTM4 or GSTA4 or GSTK1 or GSTM2 | -
(reversible) (No1) | 2.8935e-08 prot_P10620 [extracellular] + pmet_HMR_1050_REV [cytosol] -> GSH [cytosol] + hepoxilin A3 [cytosol] | several | - | MGST1 | -
(arm) | H2O + hepoxilin A3 -> pmet_HMR_1055 | cytosol | - | EPHX2 or EPHX1 | -
(No1) | 5.5556e-05 prot_P34913 [extracellular] + pmet_HMR_1055 [cytosol] -> trioxilin A3 [cytosol] | several | - | EPHX2 | -
(reversible) (arm) | trioxilin A3 -> pmet_HMR_1055_REV | cytosol | - | EPHX2 or EPHX1 | -
(reversible) (No1) | 5.5556e-05 prot_P34913 [extracellular] + pmet_HMR_1055_REV [cytosol] -> H2O [cytosol] + hepoxilin A3 [cytosol] | several | - | EPHX2 | -
(reversible) (arm) | hepoxilin A3 -> pmet_HMR_1043_REV | cytosol | - | GPX7 or PRDX6 or GPX8 or GPX4 or GPX3 or GPX1 | -
(reversible) (No1) | 4.1459e-07 prot_Q96SL4 [extracellular] + pmet_HMR_1043_REV [cytosol] -> 12(S)-HPETE [cytosol] | several | - | GPX7 | -
(reversible) (No2) | 1.3275e-08 prot_P30041 [extracellular] + pmet_HMR_1043_REV [cytosol] -> 12(S)-HPETE [cytosol] | several | - | PRDX6 | -
(reversible) (No3) | 4.1459e-07 prot_Q8TED1 [extracellular] + pmet_HMR_1043_REV [cytosol] -> 12(S)-HPETE [cytosol] | several | - | GPX8 | -
(reversible) (No4) | 3.0525e-06 prot_P36969 [extracellular] + pmet_HMR_1043_REV [cytosol] -> 12(S)-HPETE [cytosol] | several | - | GPX4 | -
(reversible) (No5) | 4.1459e-07 prot_P22352 [extracellular] + pmet_HMR_1043_REV [cytosol] -> 12(S)-HPETE [cytosol] | several | - | GPX3 | -
(reversible) (No6) | 4.1459e-07 prot_P07203 [extracellular] + pmet_HMR_1043_REV [cytosol] -> 12(S)-HPETE [cytosol] | several | - | GPX1 | -
(reversible) (No2) | 0.00020745 prot_P07099 [extracellular] + pmet_HMR_1055_REV [cytosol] -> H2O [cytosol] + hepoxilin A3 [cytosol] | several | - | EPHX1 | -
(No2) | 0.00020745 prot_P07099 [extracellular] + pmet_HMR_1055 [cytosol] -> trioxilin A3 [cytosol] | several | - | EPHX1 | -
(reversible) (No2) | 2.8935e-08 prot_Q9H4Y5 [extracellular] + pmet_HMR_1050_REV [cytosol] -> GSH [cytosol] + hepoxilin A3 [cytosol] | several | - | GSTO2 | -
(reversible) (No3) | 2.8935e-08 prot_P09211 [extracellular] + pmet_HMR_1050_REV [cytosol] -> GSH [cytosol] + hepoxilin A3 [cytosol] | several | - | GSTP1 | -
(reversible) (No4) | 2.8935e-08 prot_Q99735 [extracellular] + pmet_HMR_1050_REV [cytosol] -> GSH [cytosol] + hepoxilin A3 [cytosol] | several | - | MGST2 | -
(reversible) (No5) | 2.8935e-08 prot_O43708 [extracellular] + pmet_HMR_1050_REV [cytosol] -> GSH [cytosol] + hepoxilin A3 [cytosol] | several | - | GSTZ1 | -
(reversible) (No6) | 2.8935e-08 prot_P0CG30 [extracellular] + pmet_HMR_1050_REV [cytosol] -> GSH [cytosol] + hepoxilin A3 [cytosol] | several | - | GSTT2B | -
(reversible) (No7) | 2.8935e-08 prot_P21266 [extracellular] + pmet_HMR_1050_REV [cytosol] -> GSH [cytosol] + hepoxilin A3 [cytosol] | several | - | GSTM3 | -
(reversible) (No8) | 2.8935e-08 prot_O14880 [extracellular] + pmet_HMR_1050_REV [cytosol] -> GSH [cytosol] + hepoxilin A3 [cytosol] | several | - | MGST3 | -
(reversible) (No9) | 3.7037e-06 prot_O14684 [extracellular] + pmet_HMR_1050_REV [cytosol] -> GSH [cytosol] + hepoxilin A3 [cytosol] | several | - | PTGES | -
(reversible) (No10) | 2.8935e-08 prot_P78417 [extracellular] + pmet_HMR_1050_REV [cytosol] -> GSH [cytosol] + hepoxilin A3 [cytosol] | several | - | GSTO1 | -
(reversible) (No11) | 2.8935e-08 prot_Q03013 [extracellular] + pmet_HMR_1050_REV [cytosol] -> GSH [cytosol] + hepoxilin A3 [cytosol] | several | - | GSTM4 | -
(reversible) (No12) | 2.8935e-08 prot_O15217 [extracellular] + pmet_HMR_1050_REV [cytosol] -> GSH [cytosol] + hepoxilin A3 [cytosol] | several | - | GSTA4 | -
(reversible) (No13) | 2.8935e-08 prot_Q9Y2Q3 [extracellular] + pmet_HMR_1050_REV [cytosol] -> GSH [cytosol] + hepoxilin A3 [cytosol] | several | - | GSTK1 | -
(reversible) (No14) | 2.8935e-08 prot_P28161 [extracellular] + pmet_HMR_1050_REV [cytosol] -> GSH [cytosol] + hepoxilin A3 [cytosol] | several | - | GSTM2 | -
(No2) | 2.0276e-07 prot_Q9H4Y5 [extracellular] + pmet_HMR_1050 [cytosol] -> hepoxilin A3-c [cytosol] | several | - | GSTO2 | -
(No3) | 2.0276e-07 prot_P09211 [extracellular] + pmet_HMR_1050 [cytosol] -> hepoxilin A3-c [cytosol] | several | - | GSTP1 | -
(No4) | 2.0276e-07 prot_Q99735 [extracellular] + pmet_HMR_1050 [cytosol] -> hepoxilin A3-c [cytosol] | several | - | MGST2 | -
(No5) | 2.0276e-07 prot_O43708 [extracellular] + pmet_HMR_1050 [cytosol] -> hepoxilin A3-c [cytosol] | several | - | GSTZ1 | -
(No6) | 2.0276e-07 prot_P0CG30 [extracellular] + pmet_HMR_1050 [cytosol] -> hepoxilin A3-c [cytosol] | several | - | GSTT2B | -
(No7) | 2.0276e-07 prot_P21266 [extracellular] + pmet_HMR_1050 [cytosol] -> hepoxilin A3-c [cytosol] | several | - | GSTM3 | -
(No8) | 2.0276e-07 prot_O14880 [extracellular] + pmet_HMR_1050 [cytosol] -> hepoxilin A3-c [cytosol] | several | - | MGST3 | -
(No9) | 3.7037e-06 prot_O14684 [extracellular] + pmet_HMR_1050 [cytosol] -> hepoxilin A3-c [cytosol] | several | - | PTGES | -
(No10) | 2.0276e-07 prot_P78417 [extracellular] + pmet_HMR_1050 [cytosol] -> hepoxilin A3-c [cytosol] | several | - | GSTO1 | -
(No11) | 2.0276e-07 prot_Q03013 [extracellular] + pmet_HMR_1050 [cytosol] -> hepoxilin A3-c [cytosol] | several | - | GSTM4 | -
(No12) | 2.0276e-07 prot_O15217 [extracellular] + pmet_HMR_1050 [cytosol] -> hepoxilin A3-c [cytosol] | several | - | GSTA4 | -
(No13) | 2.0276e-07 prot_Q9Y2Q3 [extracellular] + pmet_HMR_1050 [cytosol] -> hepoxilin A3-c [cytosol] | several | - | GSTK1 | -
(No14) | 2.0276e-07 prot_P28161 [extracellular] + pmet_HMR_1050 [cytosol] -> hepoxilin A3-c [cytosol] | several | - | GSTM2 | -
(No2) | 1.3275e-08 prot_P30041 [extracellular] + pmet_HMR_1043 [cytosol] -> hepoxilin A3 [cytosol] | several | - | PRDX6 | -
(No3) | 4.1459e-07 prot_Q8TED1 [extracellular] + pmet_HMR_1043 [cytosol] -> hepoxilin A3 [cytosol] | several | - | GPX8 | -
(No4) | 3.0525e-06 prot_P36969 [extracellular] + pmet_HMR_1043 [cytosol] -> hepoxilin A3 [cytosol] | several | - | GPX4 | -
(No5) | 4.1459e-07 prot_P22352 [extracellular] + pmet_HMR_1043 [cytosol] -> hepoxilin A3 [cytosol] | several | - | GPX3 | -
(No6) | 4.1459e-07 prot_P07203 [extracellular] + pmet_HMR_1043 [cytosol] -> hepoxilin A3 [cytosol] | several | - | GPX1 | -
(arm) | 12(S)-HPETE -> pmet_HMR_1045 | extracellular | - | GPX7 or PRDX6 or GPX8 or GPX4 or GPX3 or GPX1 | -
(No1) | 4.1459e-07 prot_Q96SL4 + pmet_HMR_1045 -> hepoxilin A3 | extracellular | - | GPX7 | -
(reversible) (arm) | hepoxilin A3 -> pmet_HMR_1045_REV | extracellular | - | GPX7 or PRDX6 or GPX8 or GPX4 or GPX3 or GPX1 | -
(reversible) (No1) | 4.1459e-07 prot_Q96SL4 + pmet_HMR_1045_REV -> 12(S)-HPETE | extracellular | - | GPX7 | -
(reversible) (No2) | 1.3275e-08 prot_P30041 + pmet_HMR_1045_REV -> 12(S)-HPETE | extracellular | - | PRDX6 | -
(reversible) (No3) | 4.1459e-07 prot_Q8TED1 + pmet_HMR_1045_REV -> 12(S)-HPETE | extracellular | - | GPX8 | -
(reversible) (No4) | 3.0525e-06 prot_P36969 + pmet_HMR_1045_REV -> 12(S)-HPETE | extracellular | - | GPX4 | -
(reversible) (No5) | 4.1459e-07 prot_P22352 + pmet_HMR_1045_REV -> 12(S)-HPETE | extracellular | - | GPX3 | -
(reversible) (No6) | 4.1459e-07 prot_P07203 + pmet_HMR_1045_REV -> 12(S)-HPETE | extracellular | - | GPX1 | -
(No2) | 1.3275e-08 prot_P30041 + pmet_HMR_1045 -> hepoxilin A3 | extracellular | - | PRDX6 | -
(No3) | 4.1459e-07 prot_Q8TED1 + pmet_HMR_1045 -> hepoxilin A3 | extracellular | - | GPX8 | -
(No4) | 3.0525e-06 prot_P36969 + pmet_HMR_1045 -> hepoxilin A3 | extracellular | - | GPX4 | -
(No5) | 4.1459e-07 prot_P22352 + pmet_HMR_1045 -> hepoxilin A3 | extracellular | - | GPX3 | -
(No6) | 4.1459e-07 prot_P07203 + pmet_HMR_1045 -> hepoxilin A3 | extracellular | - | GPX1 | -
(arm) | 12(S)-HPETE -> pmet_HMR_1048 | peroxisome | - | GPX7 or PRDX6 or GPX8 or GPX4 or GPX3 or GPX1 | -
(No1) | 4.1459e-07 prot_Q96SL4 [extracellular] + pmet_HMR_1048 [peroxisome] -> hepoxilin A3 [peroxisome] | several | - | GPX7 | -
(arm) | GSH + hepoxilin A3 -> pmet_HMR_1054 | peroxisome | - | MGST1 or GSTO2 or GSTP1 or MGST2 or GSTZ1 or GSTT2B or GSTM3 or MGST3 or PTGES or GSTO1 or GSTM4 or GSTA4 or GSTK1 or GSTM2 | -
(No1) | 2.0276e-07 prot_P10620 [extracellular] + pmet_HMR_1054 [peroxisome] -> hepoxilin A3-c [peroxisome] | several | - | MGST1 | -
(reversible) (arm) | hepoxilin A3-c -> pmet_HMR_1054_REV | peroxisome | - | MGST1 or GSTO2 or GSTP1 or MGST2 or GSTZ1 or GSTT2B or GSTM3 or MGST3 or PTGES or GSTO1 or GSTM4 or GSTA4 or GSTK1 or GSTM2 | -
(reversible) (No1) | 2.8935e-08 prot_P10620 [extracellular] + pmet_HMR_1054_REV [peroxisome] -> GSH [peroxisome] + hepoxilin A3 [peroxisome] | several | - | MGST1 | -
(arm) | H2O + hepoxilin A3 -> pmet_HMR_1058 | peroxisome | - | EPHX2 or EPHX1 | -
(No1) | 5.5556e-05 prot_P34913 [extracellular] + pmet_HMR_1058 [peroxisome] -> trioxilin A3 [peroxisome] | several | - | EPHX2 | -
(reversible) (arm) | trioxilin A3 -> pmet_HMR_1058_REV | peroxisome | - | EPHX2 or EPHX1 | -
(reversible) (No1) | 5.5556e-05 prot_P34913 [extracellular] + pmet_HMR_1058_REV [peroxisome] -> H2O [peroxisome] + hepoxilin A3 [peroxisome] | several | - | EPHX2 | -
(reversible) (arm) | hepoxilin A3 -> pmet_HMR_1048_REV | peroxisome | - | GPX7 or PRDX6 or GPX8 or GPX4 or GPX3 or GPX1 | -
(reversible) (No1) | 4.1459e-07 prot_Q96SL4 [extracellular] + pmet_HMR_1048_REV [peroxisome] -> 12(S)-HPETE [peroxisome] | several | - | GPX7 | -
(reversible) (No2) | 1.3275e-08 prot_P30041 [extracellular] + pmet_HMR_1048_REV [peroxisome] -> 12(S)-HPETE [peroxisome] | several | - | PRDX6 | -
(reversible) (No3) | 4.1459e-07 prot_Q8TED1 [extracellular] + pmet_HMR_1048_REV [peroxisome] -> 12(S)-HPETE [peroxisome] | several | - | GPX8 | -
(reversible) (No4) | 3.0525e-06 prot_P36969 [extracellular] + pmet_HMR_1048_REV [peroxisome] -> 12(S)-HPETE [peroxisome] | several | - | GPX4 | -
(reversible) (No5) | 4.1459e-07 prot_P22352 [extracellular] + pmet_HMR_1048_REV [peroxisome] -> 12(S)-HPETE [peroxisome] | several | - | GPX3 | -
(reversible) (No6) | 4.1459e-07 prot_P07203 [extracellular] + pmet_HMR_1048_REV [peroxisome] -> 12(S)-HPETE [peroxisome] | several | - | GPX1 | -
(reversible) (No2) | 0.00020745 prot_P07099 [extracellular] + pmet_HMR_1058_REV [peroxisome] -> H2O [peroxisome] + hepoxilin A3 [peroxisome] | several | - | EPHX1 | -
(No2) | 0.00020745 prot_P07099 [extracellular] + pmet_HMR_1058 [peroxisome] -> trioxilin A3 [peroxisome] | several | - | EPHX1 | -
(reversible) (No2) | 2.8935e-08 prot_Q9H4Y5 [extracellular] + pmet_HMR_1054_REV [peroxisome] -> GSH [peroxisome] + hepoxilin A3 [peroxisome] | several | - | GSTO2 | -
(reversible) (No3) | 2.8935e-08 prot_P09211 [extracellular] + pmet_HMR_1054_REV [peroxisome] -> GSH [peroxisome] + hepoxilin A3 [peroxisome] | several | - | GSTP1 | -
(reversible) (No4) | 2.8935e-08 prot_Q99735 [extracellular] + pmet_HMR_1054_REV [peroxisome] -> GSH [peroxisome] + hepoxilin A3 [peroxisome] | several | - | MGST2 | -
(reversible) (No5) | 2.8935e-08 prot_O43708 [extracellular] + pmet_HMR_1054_REV [peroxisome] -> GSH [peroxisome] + hepoxilin A3 [peroxisome] | several | - | GSTZ1 | -
(reversible) (No6) | 2.8935e-08 prot_P0CG30 [extracellular] + pmet_HMR_1054_REV [peroxisome] -> GSH [peroxisome] + hepoxilin A3 [peroxisome] | several | - | GSTT2B | -
(reversible) (No7) | 2.8935e-08 prot_P21266 [extracellular] + pmet_HMR_1054_REV [peroxisome] -> GSH [peroxisome] + hepoxilin A3 [peroxisome] | several | - | GSTM3 | -
(reversible) (No8) | 2.8935e-08 prot_O14880 [extracellular] + pmet_HMR_1054_REV [peroxisome] -> GSH [peroxisome] + hepoxilin A3 [peroxisome] | several | - | MGST3 | -
(reversible) (No9) | 3.7037e-06 prot_O14684 [extracellular] + pmet_HMR_1054_REV [peroxisome] -> GSH [peroxisome] + hepoxilin A3 [peroxisome] | several | - | PTGES | -
(reversible) (No10) | 2.8935e-08 prot_P78417 [extracellular] + pmet_HMR_1054_REV [peroxisome] -> GSH [peroxisome] + hepoxilin A3 [peroxisome] | several | - | GSTO1 | -
(reversible) (No11) | 2.8935e-08 prot_Q03013 [extracellular] + pmet_HMR_1054_REV [peroxisome] -> GSH [peroxisome] + hepoxilin A3 [peroxisome] | several | - | GSTM4 | -
(reversible) (No12) | 2.8935e-08 prot_O15217 [extracellular] + pmet_HMR_1054_REV [peroxisome] -> GSH [peroxisome] + hepoxilin A3 [peroxisome] | several | - | GSTA4 | -
(reversible) (No13) | 2.8935e-08 prot_Q9Y2Q3 [extracellular] + pmet_HMR_1054_REV [peroxisome] -> GSH [peroxisome] + hepoxilin A3 [peroxisome] | several | - | GSTK1 | -
(reversible) (No14) | 2.8935e-08 prot_P28161 [extracellular] + pmet_HMR_1054_REV [peroxisome] -> GSH [peroxisome] + hepoxilin A3 [peroxisome] | several | - | GSTM2 | -
(No2) | 2.0276e-07 prot_Q9H4Y5 [extracellular] + pmet_HMR_1054 [peroxisome] -> hepoxilin A3-c [peroxisome] | several | - | GSTO2 | -
(No3) | 2.0276e-07 prot_P09211 [extracellular] + pmet_HMR_1054 [peroxisome] -> hepoxilin A3-c [peroxisome] | several | - | GSTP1 | -
(No4) | 2.0276e-07 prot_Q99735 [extracellular] + pmet_HMR_1054 [peroxisome] -> hepoxilin A3-c [peroxisome] | several | - | MGST2 | -
(No5) | 2.0276e-07 prot_O43708 [extracellular] + pmet_HMR_1054 [peroxisome] -> hepoxilin A3-c [peroxisome] | several | - | GSTZ1 | -
(No6) | 2.0276e-07 prot_P0CG30 [extracellular] + pmet_HMR_1054 [peroxisome] -> hepoxilin A3-c [peroxisome] | several | - | GSTT2B | -
(No7) | 2.0276e-07 prot_P21266 [extracellular] + pmet_HMR_1054 [peroxisome] -> hepoxilin A3-c [peroxisome] | several | - | GSTM3 | -
(No8) | 2.0276e-07 prot_O14880 [extracellular] + pmet_HMR_1054 [peroxisome] -> hepoxilin A3-c [peroxisome] | several | - | MGST3 | -
(No9) | 3.7037e-06 prot_O14684 [extracellular] + pmet_HMR_1054 [peroxisome] -> hepoxilin A3-c [peroxisome] | several | - | PTGES | -
(No10) | 2.0276e-07 prot_P78417 [extracellular] + pmet_HMR_1054 [peroxisome] -> hepoxilin A3-c [peroxisome] | several | - | GSTO1 | -
(No11) | 2.0276e-07 prot_Q03013 [extracellular] + pmet_HMR_1054 [peroxisome] -> hepoxilin A3-c [peroxisome] | several | - | GSTM4 | -
(No12) | 2.0276e-07 prot_O15217 [extracellular] + pmet_HMR_1054 [peroxisome] -> hepoxilin A3-c [peroxisome] | several | - | GSTA4 | -
(No13) | 2.0276e-07 prot_Q9Y2Q3 [extracellular] + pmet_HMR_1054 [peroxisome] -> hepoxilin A3-c [peroxisome] | several | - | GSTK1 | -
(No14) | 2.0276e-07 prot_P28161 [extracellular] + pmet_HMR_1054 [peroxisome] -> hepoxilin A3-c [peroxisome] | several | - | GSTM2 | -
(No2) | 1.3275e-08 prot_P30041 [extracellular] + pmet_HMR_1048 [peroxisome] -> hepoxilin A3 [peroxisome] | several | - | PRDX6 | -
(No3) | 4.1459e-07 prot_Q8TED1 [extracellular] + pmet_HMR_1048 [peroxisome] -> hepoxilin A3 [peroxisome] | several | - | GPX8 | -
(No4) | 3.0525e-06 prot_P36969 [extracellular] + pmet_HMR_1048 [peroxisome] -> hepoxilin A3 [peroxisome] | several | - | GPX4 | -
(No5) | 4.1459e-07 prot_P22352 [extracellular] + pmet_HMR_1048 [peroxisome] -> hepoxilin A3 [peroxisome] | several | - | GPX3 | -
(No6) | 4.1459e-07 prot_P07203 [extracellular] + pmet_HMR_1048 [peroxisome] -> hepoxilin A3 [peroxisome] | several | - | GPX1 | -
(arm) | 12(S)-HPETE -> pmet_HMR_1049 | endoplasmic reticulum | - | GPX7 or PRDX6 or GPX8 or GPX4 or GPX3 or GPX1 | -
(No1) | 4.1459e-07 prot_Q96SL4 [extracellular] + pmet_HMR_1049 [endoplasmic reticulum] -> hepoxilin A3 [endoplasmic reticulum] | several | - | GPX7 | -
(arm) | H2O + hepoxilin A3 -> pmet_HMR_1057 | endoplasmic reticulum | - | EPHX2 or EPHX1 | -
(No1) | 5.5556e-05 prot_P34913 [extracellular] + pmet_HMR_1057 [endoplasmic reticulum] -> trioxilin A3 [endoplasmic reticulum] | several | - | EPHX2 | -
(reversible) (arm) | trioxilin A3 -> pmet_HMR_1057_REV | endoplasmic reticulum | - | EPHX2 or EPHX1 | -
(reversible) (No1) | 5.5556e-05 prot_P34913 [extracellular] + pmet_HMR_1057_REV [endoplasmic reticulum] -> H2O [endoplasmic reticulum] + hepoxilin A3 [endoplasmic reticulum] | several | - | EPHX2 | -
(reversible) (arm) | hepoxilin A3 -> pmet_HMR_1049_REV | endoplasmic reticulum | - | GPX7 or PRDX6 or GPX8 or GPX4 or GPX3 or GPX1 | -
(reversible) (No1) | 4.1459e-07 prot_Q96SL4 [extracellular] + pmet_HMR_1049_REV [endoplasmic reticulum] -> 12(S)-HPETE [endoplasmic reticulum] | several | - | GPX7 | -
(reversible) (No2) | 1.3275e-08 prot_P30041 [extracellular] + pmet_HMR_1049_REV [endoplasmic reticulum] -> 12(S)-HPETE [endoplasmic reticulum] | several | - | PRDX6 | -
(reversible) (No3) | 4.1459e-07 prot_Q8TED1 [extracellular] + pmet_HMR_1049_REV [endoplasmic reticulum] -> 12(S)-HPETE [endoplasmic reticulum] | several | - | GPX8 | -
(reversible) (No4) | 3.0525e-06 prot_P36969 [extracellular] + pmet_HMR_1049_REV [endoplasmic reticulum] -> 12(S)-HPETE [endoplasmic reticulum] | several | - | GPX4 | -
(reversible) (No5) | 4.1459e-07 prot_P22352 [extracellular] + pmet_HMR_1049_REV [endoplasmic reticulum] -> 12(S)-HPETE [endoplasmic reticulum] | several | - | GPX3 | -
(reversible) (No6) | 4.1459e-07 prot_P07203 [extracellular] + pmet_HMR_1049_REV [endoplasmic reticulum] -> 12(S)-HPETE [endoplasmic reticulum] | several | - | GPX1 | -
(reversible) (No2) | 0.00020745 prot_P07099 [extracellular] + pmet_HMR_1057_REV [endoplasmic reticulum] -> H2O [endoplasmic reticulum] + hepoxilin A3 [endoplasmic reticulum] | several | - | EPHX1 | -
(No2) | 0.00020745 prot_P07099 [extracellular] + pmet_HMR_1057 [endoplasmic reticulum] -> trioxilin A3 [endoplasmic reticulum] | several | - | EPHX1 | -
(No2) | 1.3275e-08 prot_P30041 [extracellular] + pmet_HMR_1049 [endoplasmic reticulum] -> hepoxilin A3 [endoplasmic reticulum] | several | - | PRDX6 | -
(No3) | 4.1459e-07 prot_Q8TED1 [extracellular] + pmet_HMR_1049 [endoplasmic reticulum] -> hepoxilin A3 [endoplasmic reticulum] | several | - | GPX8 | -
(No4) | 3.0525e-06 prot_P36969 [extracellular] + pmet_HMR_1049 [endoplasmic reticulum] -> hepoxilin A3 [endoplasmic reticulum] | several | - | GPX4 | -
(No5) | 4.1459e-07 prot_P22352 [extracellular] + pmet_HMR_1049 [endoplasmic reticulum] -> hepoxilin A3 [endoplasmic reticulum] | several | - | GPX3 | -
(No6) | 4.1459e-07 prot_P07203 [extracellular] + pmet_HMR_1049 [endoplasmic reticulum] -> hepoxilin A3 [endoplasmic reticulum] | several | - | GPX1 | -
(arm) | 12(S)-HETE + H+ + NADH -> pmet_HMR_1074 | cytosol | - | PTGR1 or HSD17B12 | -
(No1) | pmet_HMR_1074 [cytosol] + 3.7037e-06 prot_Q14914 [extracellular] -> 12-hetre [cytosol] + NAD+ [cytosol] | several | - | PTGR1 | -
(reversible) (arm) | 12-hetre + NAD+ -> pmet_HMR_1074_REV | cytosol | - | PTGR1 or HSD17B12 | -
(reversible) (No1) | 0.00057249 prot_Q14914 [extracellular] + pmet_HMR_1074_REV [cytosol] -> 12(S)-HETE [cytosol] + H+ [cytosol] + NADH [cytosol] | several | - | PTGR1 | -
(reversible) (No2) | 4.7893e-05 prot_Q53GQ0 [extracellular] + pmet_HMR_1074_REV [cytosol] -> 12(S)-HETE [cytosol] + H+ [cytosol] + NADH [cytosol] | several | - | HSD17B12 | -
(No2) | 4.7893e-05 prot_Q53GQ0 [extracellular] + pmet_HMR_1074 [cytosol] -> 12-hetre [cytosol] + NAD+ [cytosol] | several | - | HSD17B12 | -

Subsystem: Arachidonic acid metabolism